De Novo Triacylglycerol Biosynthesis TG(14:1(9Z)/16:0/22:4(7Z,10Z,13Z,16Z)) (SMP0020691, PW021566)

Organism: Homo sapiens
Category: Metabolic

Description
A triglyceride (TG, triacylglycerol, TAG, or triacylglyceride) is an ester derived from glycerol and three fatty acids. Triglycerides are the main constituents of body fat in humans and other animals, as well as vegetable fat. They are also present in the blood to enable the bidirectional transference of adipose fat and blood glucose from the liver, and are a major component of human skin oils. (Wikipedia) De novo biosynthesis of triglycerides is also known as the phosphatidic acid pathway, and it is mainly associated with the liver and adipose tissue. All membrane-localized enzymes are coloured dark green in the image. First, dihydroxyacetone phosphate (or glycerone phosphate) from glycolysis is used by the cytosolic enzyme glycerol-3-phosphate dehydrogenase [NAD(+)] to synthesize sn-glycerol 3-phosphate. Second, the mitochondrial outer membrane enzyme glycerol-3-phosphate acyltransferase esterifies an acyl-group to the sn-1 position of sn-glycerol 3-phosphate to form 1-acyl-sn-glycerol 3-phosphate (lysophosphatidic acid or LPA). The next three steps are localized to the endoplasmic reticulum membrane. The enzyme 1-acyl-sn-glycerol-3-phosphate acyltransferase converts LPA into phosphatidic acid (1,2-diacyl-sn-glycerol 3-phosphate) by esterifying an acyl-group to the sn-2 position of the glycerol backbone. Next, magnesium-dependent phosphatidate phosphatase catalyzes the conversion of phosphatidic acid into diacylglycerol. Last, the enzyme diacylglycerol O-acyltransferase synthesizes triacylglycerol from diacylglycerol and a fatty acyl-CoA.

Proteins
Glycerol-3-phosphate acyltransferase 1, mitochondrial (GPAM, Q9HCL2); Glycerol-3-phosphate dehydrogenase [NAD(+)], cytoplasmic (GPD1, P21695); 1-acyl-sn-glycerol-3-phosphate acyltransferase alpha (AGPAT1, Q99943); Diacylglycerol O-acyltransferase 1 (DGAT1, O75907); Phosphatidate phosphatase LPIN1 (LPIN1, Q14693)

Metabolites
Adrenoyl-CoA; Coenzyme A; DG(14:1(9Z)/16:0/0:0); Dihydroxyacetone phosphate; Glycerol 3-phosphate; Hydrogen Ion; LPA(14:1(9Z)/0:0); Myristoleoyl-CoA; NAD; NADH; PA(14:1(9Z)/16:0); Palmityl-CoA; Phosphate; TG(14:1(9Z)/16:0/22:4(7Z,10Z,13Z,16Z)); Water

Steps
1. NADH + Dihydroxyacetone phosphate + Hydrogen Ion => NAD + Glycerol 3-phosphate; enzyme: Glycerol-3-phosphate dehydrogenase [NAD(+)], cytoplasmic (GPD1)
2. Myristoleoyl-CoA + Glycerol 3-phosphate => Coenzyme A + LPA(14:1(9Z)/0:0); enzyme: Glycerol-3-phosphate acyltransferase 1, mitochondrial (GPAM)
3. Palmityl-CoA + LPA(14:1(9Z)/0:0) => Coenzyme A + PA(14:1(9Z)/16:0); enzyme: 1-acyl-sn-glycerol-3-phosphate acyltransferase alpha (AGPAT1)
4. Water + PA(14:1(9Z)/16:0) => Phosphate + DG(14:1(9Z)/16:0/0:0); enzyme: Phosphatidate phosphatase LPIN1 (LPIN1)
5. Adrenoyl-CoA + DG(14:1(9Z)/16:0/0:0) => Coenzyme A + TG(14:1(9Z)/16:0/22:4(7Z,10Z,13Z,16Z)); enzyme: Diacylglycerol O-acyltransferase 1 (DGAT1)

Linked pathways
Glycolysis via Dihydroxyacetone phosphate

References
PMID 18238778, PMID 21873652, PMID 16214399, PMID 8944226, PMID 24549054, PMID 7772607, PMID 14702039, PMID 17974005